De Novo Triacylglycerol Biosynthesis TG(18:3(9Z,12Z,15Z)/22:2(13Z,16Z)/24:1(15Z)) (SMP0067241, PW068251)

Organism: Mus musculus
Category: Metabolic

Summary
A triglyceride (TG, triacylglycerol, TAG, or triacylglyceride) is an ester derived from glycerol and three fatty acids. Triglycerides are the main constituents of body fat in humans and other animals, as well as vegetable fat. They are also present in the blood to enable the bidirectional transference of adipose fat and blood glucose from the liver, and are a major component of human skin oils (Wikipedia). De novo biosynthesis of triglycerides is also known as the phosphatidic acid pathway, and it is mainly associated with the liver and adipose tissue. All membrane-localized enzymes are coloured dark green in the image. First, dihydroxyacetone phosphate (or glycerone phosphate) from glycolysis is used by the cytosolic enzyme glycerol-3-phosphate dehydrogenase [NAD(+)] to synthesize sn-glycerol 3-phosphate. Second, the mitochondrial outer membrane enzyme glycerol-3-phosphate acyltransferase esterifies an acyl-group to the sn-1 position of sn-glycerol 3-phosphate to form 1-acyl-sn-glycerol 3-phosphate (lysophosphatidic acid or LPA). The next three steps are localized to the endoplasmic reticulum membrane. The enzyme 1-acyl-sn-glycerol-3-phosphate acyltransferase converts LPA into phosphatidic acid (1,2-diacyl-sn-glycerol 3-phosphate) by esterifying an acyl-group to the sn-2 position of the glycerol backbone. Next, magnesium-dependent phosphatidate phosphatase catalyzes the conversion of phosphatidic acid into diacylglycerol. Last, the enzyme diacylglycerol O-acyltransferase synthesizes triacylglycerol from diacylglycerol and a fatty acyl-CoA.

Steps
1. NADH + Dihydroxyacetone phosphate + Hydrogen Ion => NAD + Glycerol 3-phosphate; enzyme: Glycerol-3-phosphate dehydrogenase [NAD(+)], cytoplasmic (Gpd1)
2. alpha-Linolenoyl-CoA + Glycerol 3-phosphate => Coenzyme A + LPA(18:3(9Z,12Z,15Z)/0:0); enzyme: Glycerol-3-phosphate acyltransferase 1, mitochondrial (Gpam)
3. Transport: LPA(18:3(9Z,12Z,15Z)/0:0) [Mitochondrial Outer Membrane] => LPA(18:3(9Z,12Z,15Z)/0:0) [Endoplasmic Reticulum Membrane]
4. LPA(18:3(9Z,12Z,15Z)/0:0) + Docosadienoyl-CoA => Coenzyme A + PA(18:3(9Z,12Z,15Z)/22:2(13Z,16Z)); enzyme: 1-acyl-sn-glycerol-3-phosphate acyltransferase beta (Agpat2)
5. Water + PA(18:3(9Z,12Z,15Z)/22:2(13Z,16Z)) => DG(18:3(9Z,12Z,15Z)/22:2(13Z,16Z)/0:0) + Phosphate; enzyme: Phosphatidate phosphatase LPIN1 (Lpin1)
6. Nervonoyl-CoA + DG(18:3(9Z,12Z,15Z)/22:2(13Z,16Z)/0:0) => Coenzyme A + TG(18:3(9Z,12Z,15Z)/22:2(13Z,16Z)/24:1(15Z)); enzyme: Diacylglycerol O-acyltransferase 1 (Dgat1)

Linked pathways
Glycolysis via Dihydroxyacetone phosphate

Proteins
Diacylglycerol O-acyltransferase 1 (Dgat1, Q9Z2A7); Glycerol-3-phosphate acyltransferase 1, mitochondrial (Gpam, Q61586); Phosphatidate phosphatase LPIN1 (Lpin1, Q91ZP3); 1-acyl-sn-glycerol-3-phosphate acyltransferase beta (Agpat2, Q8K3K7); Glycerol-3-phosphate dehydrogenase [NAD(+)], cytoplasmic (Gpd1, P13707)

Metabolites
Coenzyme A; DG(18:3(9Z,12Z,15Z)/22:2(13Z,16Z)/0:0); Dihydroxyacetone phosphate; Docosadienoyl-CoA; Glycerol 3-phosphate; Hydrogen Ion; LPA(18:3(9Z,12Z,15Z)/0:0); NAD; NADH; Nervonoyl-CoA; PA(18:3(9Z,12Z,15Z)/22:2(13Z,16Z)); Phosphate; TG(18:3(9Z,12Z,15Z)/22:2(13Z,16Z)/24:1(15Z)); Water; alpha-Linolenoyl-CoA